One subsystem of AGORA2 Salmonella enterica subsp enterica serovar Typhimurium str STm8, a genome-scale metabolic model of Salmonella enterica subsp enterica serovar Typhimurium str STm8, version 2.01: 203 reactions and 69 genes (part 2 of 2).

104. isotetradecanoyl-glycerol-3-phosphate O-acyltransferase, EC 2.3.1.15
   Glycerol 3-phosphate + H+ + fa1coa,Iso-C14:0 CoA Isotetradecanoyl-CoA → 1-isotetradecanoyl-sn-glycerol 3-phosphate (12-methyl-tridecanoyl, iso-C14) + CoA  (cytosol)
   Genes: (WP_001272784.1 or B576_RS34735) or (B576_RS32605 and B576_RS30865)

105. isotetradecanoyl-1-acylglycerol-3-phosphate O-acyltransferase, EC 2.3.1.51
   1-isotetradecanoyl-sn-glycerol 3-phosphate (12-methyl-tridecanoyl, iso-C14) + fa1coa,Iso-C14:0 CoA Isotetradecanoyl-CoA → CoA + H+ + 1,2-diisotetradecanoyl-sn-glycerol 3-phosphate (12-methyl-tridecanoyl, iso-C14)  (cytosol)
   Genes: B576_RS32435 or WP_000965730.1

106. isotetradecanoyl-phosphatidate cytidylyltransferase, EC 2.7.7.41
   CTP + H+ + 1,2-diisotetradecanoyl-sn-glycerol 3-phosphate (12-methyl-tridecanoyl, iso-C14) → CDP-1,2-diisotetradecanoylglycerol (12-methyl-tridecanoyl, iso-C14) + Diphosphate  (cytosol)
   Genes: B576_RS33880 or WP_000922422.1

107. isotetradecanoyl-CDPdiacylglycerolsn-glycerol-3-phosphate 3-phosphatidyltransferase, EC 2.7.8.5
   CDP-1,2-diisotetradecanoylglycerol (12-methyl-tridecanoyl, iso-C14) + Glycerol 3-phosphate → CMP + H+ + Phosphatidylglycerophosphate (12-methyltridecanoyl, iso-C14)  (cytosol)
   Genes: WP_001160192.1 or B576_RS34380

108. isotetradecanoyl-Phosphatidylglycerophosphate phosphohydrolase, EC 3.1.3.27
   H2O + Phosphatidylglycerophosphate (12-methyltridecanoyl, iso-C14) → Phosphatidylglycerol (12-methyltridecanoyl, iso-C14) + phosphate  (cytosol)
   Genes: (WP_000154063.1 or B576_RS47215) or (WP_000948651.1 or B576_RS29430)

109. isotetradecanoyl-CDPdiacylglycerol-serine O-phosphatidyltransferase, EC 2.7.8.8
   CDP-1,2-diisotetradecanoylglycerol (12-methyl-tridecanoyl, iso-C14) + L-serine → CMP + H+ + Phosphatidylserine (12-methyl-tridecanoyl, iso-C14)  (cytosol)
   Genes: B576_RS41855

110. isotetradecanoyl-phosphatidylserine decarboxylase, EC 4.1.1.65
   H+ + Phosphatidylserine (12-methyl-tridecanoyl, iso-C14) → CO2 + Phosphatidylethanolamine (12-methyl-tridecanoyl, iso-C14)  (cytosol)
   Genes: B576_RS35280

111. isopentadecanoyl-glycerol-3-phosphate O-acyltransferase, EC 2.3.1.15
   Glycerol 3-phosphate + H+ + fa3coa,Iso-C15:0 CoA Isopentadecanoyl-CoA → 1-isopentadecanoyl-sn-glycerol 3-phosphate (13-methyl-tetradecanoyl, iso-C15) + CoA  (cytosol)
   Genes: (WP_001272784.1 or B576_RS34735) or (B576_RS30865 and B576_RS32605)

112. isopentadecanoyl-1-acylglycerol-3-phosphate O-acyltransferase, EC 2.3.1.51
   1-isopentadecanoyl-sn-glycerol 3-phosphate (13-methyl-tetradecanoyl, iso-C15) + fa3coa,Iso-C15:0 CoA Isopentadecanoyl-CoA → CoA + H+ + 1,2-diisopentadecanoyl-sn-glycerol 3-phosphate (13-methyl-tetradecanoyl, iso-C15)  (cytosol)
   Genes: B576_RS32435 or WP_000965730.1

113. isopentadecanoyl-phosphatidate cytidylyltransferase, EC 2.7.7.41
   CTP + H+ + 1,2-diisopentadecanoyl-sn-glycerol 3-phosphate (13-methyl-tetradecanoyl, iso-C15) → CDP-1,2-diisopentadecanoylglycerol (13-methyl-tetradecanoyl, iso-C15) + Diphosphate  (cytosol)
   Genes: WP_000922422.1 or B576_RS33880

114. isopentadecanoyl-CDPdiacylglycerolsn-glycerol-3-phosphate 3-phosphatidyltransferase, EC 2.7.8.5
   CDP-1,2-diisopentadecanoylglycerol (13-methyl-tetradecanoyl, iso-C15) + Glycerol 3-phosphate → CMP + H+ + Phosphatidylglycerophosphate (13-methyltetradecanoyl, iso-C15)  (cytosol)
   Genes: B576_RS34380 or WP_001160192.1

115. isopentadecanoyl-Phosphatidylglycerophosphate phosphohydrolase, EC 3.1.3.27
   H2O + Phosphatidylglycerophosphate (13-methyltetradecanoyl, iso-C15) → Phosphatidylglycerol (13-methyltetradecanoyl, iso-C15) + phosphate  (cytosol)
   Genes: (WP_000154063.1 or B576_RS47215) or (WP_000948651.1 or B576_RS29430)

116. isopentadecanoyl-CDPdiacylglycerol-serine O-phosphatidyltransferase, EC 2.7.8.8
   CDP-1,2-diisopentadecanoylglycerol (13-methyl-tetradecanoyl, iso-C15) + L-serine → CMP + H+ + Phosphatidylserine (13-methyl-tetradecanoyl, iso-C15)  (cytosol)
   Genes: B576_RS41855

117. isopentadecanoyl-phosphatidylserine decarboxylase, EC 4.1.1.65
   H+ + Phosphatidylserine (13-methyl-tetradecanoyl, iso-C15) → CO2 + Phosphatidylethanolamine (13-methyl-tetradecanoyl, iso-C15)  (cytosol)
   Genes: B576_RS35280

118. isohexadecanoyl-glycerol-3-phosphate O-acyltransferase, EC 2.3.1.15
   Glycerol 3-phosphate + H+ + fa6coa,Iso-C16:0 CoA Isohexadecanoyl-CoA → 1-isohexadecanoyl-sn-glycerol 3-phosphate (14-methyl-pentadecanoyl, iso-C16) + CoA  (cytosol)
   Genes: (WP_001272784.1 or B576_RS34735) or (B576_RS32605 and B576_RS30865)

119. isohexadecanoyl-1-acylglycerol-3-phosphate O-acyltransferase, EC 2.3.1.51
   1-isohexadecanoyl-sn-glycerol 3-phosphate (14-methyl-pentadecanoyl, iso-C16) + fa6coa,Iso-C16:0 CoA Isohexadecanoyl-CoA → CoA + H+ + 1,2-diisohexadecanoyl-sn-glycerol 3-phosphate (14-methyl-pentadecanoyl, iso-C16)  (cytosol)
   Genes: WP_000965730.1 or B576_RS32435

120. isohexadecanoyl-phosphatidate cytidylyltransferase, EC 2.7.7.41
   CTP + H+ + 1,2-diisohexadecanoyl-sn-glycerol 3-phosphate (14-methyl-pentadecanoyl, iso-C16) → CDP-1,2-diisohexadecanoylglycerol (14-methyl-pentadecanoyl, iso-C16) + Diphosphate  (cytosol)
   Genes: B576_RS33880 or WP_000922422.1

121. isohexadecanoyl-CDPdiacylglycerolsn-glycerol-3-phosphate 3-phosphatidyltransferase, EC 2.7.8.5
   CDP-1,2-diisohexadecanoylglycerol (14-methyl-pentadecanoyl, iso-C16) + Glycerol 3-phosphate → CMP + H+ + Phosphatidylglycerophosphate (14-methylpentadecanoyl, iso-C16)  (cytosol)
   Genes: WP_001160192.1 or B576_RS34380

122. isohexadecanoyl-Phosphatidylglycerophosphate phosphohydrolase, EC 3.1.3.27
   H2O + Phosphatidylglycerophosphate (14-methylpentadecanoyl, iso-C16) → Phosphatidylglycerol (14-methylpentadecanoyl, iso-C16) + phosphate  (cytosol)
   Genes: (WP_000154063.1 or B576_RS47215) or (B576_RS29430 or WP_000948651.1)

123. isohexadecanoyl-CDPdiacylglycerol-serine O-phosphatidyltransferase, EC 2.7.8.8
   CDP-1,2-diisohexadecanoylglycerol (14-methyl-pentadecanoyl, iso-C16) + L-serine → CMP + H+ + Phosphatidylserine (14-methyl-pentadecanoyl, iso-C16)  (cytosol)
   Genes: B576_RS41855

124. isohexadecanoyl-phosphatidylserine decarboxylase, EC 4.1.1.65
   H+ + Phosphatidylserine (14-methyl-pentadecanoyl, iso-C16) → CO2 + Phosphatidylethanolamine (14-methyl-pentadecanoyl, iso-C16)  (cytosol)
   Genes: B576_RS35280

125. isoheptadecanoyl-glycerol-3-phosphate O-acyltransferase, EC 2.3.1.15
   Glycerol 3-phosphate + fa11coa, Iso-C17:0 CoA Isoheptadecanoyl-CoA → 1-isoheptadecanoyl-sn-glycerol 3-phosphate (15-methyl-hexadecanoyl, iso-C17) + CoA  (cytosol)
   Genes: (B576_RS34735 or WP_001272784.1) or (B576_RS32605 and B576_RS30865)

126. isoheptadecanoyl-1-acylglycerol-3-phosphate O-acyltransferase, EC 2.3.1.51
   1-isoheptadecanoyl-sn-glycerol 3-phosphate (15-methyl-hexadecanoyl, iso-C17) + fa11coa, Iso-C17:0 CoA Isoheptadecanoyl-CoA → CoA + 1,2-diisoheptadecanoyl-sn-glycerol 3-phosphate (15-methyl-hexadecanoyl, iso-C17)  (cytosol)
   Genes: WP_000965730.1 or B576_RS32435

127. isoheptadecanoyl-phosphatidate cytidylyltransferase, EC 2.7.7.41
   CTP + H+ + 1,2-diisoheptadecanoyl-sn-glycerol 3-phosphate (15-methyl-hexadecanoyl, iso-C17) → CDP-1,2-diisoheptadecanoylglycerol (15-methyl-hexadecanoyl, iso-C17) + Diphosphate  (cytosol)
   Genes: WP_000922422.1 or B576_RS33880

128. isoheptadecanoyl-CDPdiacylglycerolsn-glycerol-3-phosphate 3-phosphatidyltransferase, EC 2.7.8.5
   CDP-1,2-diisoheptadecanoylglycerol (15-methyl-hexadecanoyl, iso-C17) + Glycerol 3-phosphate → CMP + H+ + Phosphatidylglycerophosphate (15-methyl-hexadecanoyl, iso-C17)  (cytosol)
   Genes: B576_RS34380 or WP_001160192.1

129. isoheptadecanoyl-Phosphatidylglycerophosphate phosphohydrolase, EC 3.1.3.27
   H2O + Phosphatidylglycerophosphate (15-methyl-hexadecanoyl, iso-C17) → Phosphatidylglycerol (15-methyl-hexadecanoyl, iso-C17) + phosphate  (cytosol)
   Genes: (WP_000154063.1 or B576_RS47215) or (B576_RS29430 or WP_000948651.1)

130. isoheptadecanoyl-CDPdiacylglycerol-serine O-phosphatidyltransferase, EC 2.7.8.8
   CDP-1,2-diisoheptadecanoylglycerol (15-methyl-hexadecanoyl, iso-C17) + L-serine → CMP + H+ + Phosphatidylserine (15-methyl-hexadecanoyl, iso-C17)  (cytosol)
   Genes: B576_RS41855

131. isoheptadecanoyl-phosphatidylserine decarboxylase, EC 4.1.1.65
   H+ + Phosphatidylserine (15-methyl-hexadecanoyl, iso-C17) → CO2 + Phosphatidylethanolamine (15-methyl-hexadecanoyl, iso-C17)  (cytosol)
   Genes: B576_RS35280

132. Glycerol-3-Phosphate Dehydrogenase (NAD), EC 1.1.1.94
   Glycerol 3-phosphate + NAD+ ⇌ Dihydroxyacetone phosphate + H+ + NADH  (cytosol)
   Genes: B576_RS37835 or B576_RS37835

133. Alkaline Phosphatase, EC 3.1.3.1
   Dihydroxyacetone phosphate + H2O → glycerone + phosphate  (cytosol)
   Genes: WP_000174970.1 or (WP_010988986.1 or WP_000985572.1 or WP_000217910.1)

134. Acyl-CoA:glycerone-phosphate O-acyltransferase
   Acyl coenzyme A + Dihydroxyacetone phosphate ⇌ 1-acylglycerone 3-phosphate(2-) + CoA + H+  (cytosol)
   Genes: WP_001122767.1 or B576_RS34475

135. glycerol-3-phosphate dehydrogenase (NADP), EC 1.1.1.94
   Glycerol 3-phosphate + NADP+ → Dihydroxyacetone phosphate + H+ + NADPH  (cytosol)
   Genes: B576_RS37835 or B576_RS37835

136. glycerol-3-phosphate dehydrogenase (ubiquinone-8), EC 1.1.99.5
   Glycerol 3-phosphate + Ubiquinone-8 → Dihydroxyacetone phosphate + Ubiquinol-8  (cytosol)
   Genes: WP_000448179.1

137. glycerol-3-phosphate dehydrogenase (menaquinone-8), EC 1.1.99.5
   Glycerol 3-phosphate + Menaquinone 8 → Dihydroxyacetone phosphate + Menaquinol 8  (cytosol)
   Genes: B576_RS38660 or ((WP_000667146.1 or B576_RS46310) and B576_RS46315)

138. glycerol-3-phosphate dehydrogenase (demethylmenaquinone-8), EC 1.1.99.5
   2-Demethylmenaquinone 8 + Glycerol 3-phosphate → 2-Demethylmenaquinol 8 + Dihydroxyacetone phosphate  (cytosol)
   Genes: B576_RS38660 or (B576_RS46315 and (WP_000667146.1 or B576_RS46310))

139. glycerol 3 phosphate dehydrogenase FAD irreversible
   FAD + Glycerol 3-phosphate → Dihydroxyacetone phosphate + FADH2  (cytosol)
   Genes: (WP_000667146.1 or B576_RS46310) or B576_RS38660 or B576_RS46315 or WP_000448179.1

140. Phosphatidylserine syntase (n-C14:0), EC 2.7.8.8
   CDP-1,2-ditetradecanoylglycerol + L-serine → CMP + H+ + phosphatidylserine (ditetradecanoyl, n-C14:0)  (cytosol)
   Genes: B576_RS41855

141. Phosphatidylserine decarboxylase (n-C14:0), EC 4.1.1.65
   H+ + phosphatidylserine (ditetradecanoyl, n-C14:0) → CO2 + phosphatidylethanolamine (ditetradecanoyl, n-C14:0)  (cytosol)
   Genes: B576_RS35280

142. N-Acyl-L-amino-acid amidohydrolase
   N-Acyl-L-amino acid + H2O ⇌ R total + H+ + L-2-Amino acid  (cytosol)
   Genes: WP_001277825.1

143. 6-carboxyhexanoate-CoA ligase, EC 6.2.1.14
   ATP + CoA + Pimelate → AMP + Pimeloyl-CoA + Diphosphate  (cytosol)

144. diacylglycerol kinase (n-C12:0), EC 2.7.1.107
   1,2-Diacyl-sn-glycerol (didodecanoyl, n-C12:0) + ATP → ADP + H+ + 1,2-didodecanoyl-sn-glycerol 3-phosphate  (cytosol)
   Genes: WP_000002902.1 or B576_RS34740

145. diacylglycerol kinase (n-C14:0), EC 2.7.1.107
   1,2-Diacyl-sn-glycerol (ditetradecanoyl, n-C14:0) + ATP → ADP + H+ + 1,2-ditetradecanoyl-sn-glycerol 3-phosphate  (cytosol)
   Genes: B576_RS34740 or WP_000002902.1

146. diacylglycerol kinase (n-C14:1), EC 2.7.1.107
   1,2-Diacyl-sn-glycerol (ditetradec-7-enoyl, n-C14:1) + ATP → ADP + H+ + 1,2-ditetradec-7-enoyl-sn-glycerol 3-phosphate  (cytosol)
   Genes: WP_000002902.1 or B576_RS34740

147. diacylglycerol kinase (n-C16:0), EC 2.7.1.107
   1,2-Diacyl-sn-glycerol (dihexadecanoyl, n-C16:0) + ATP → ADP + H+ + 1,2-dihexadecanoyl-sn-glycerol 3-phosphate  (cytosol)
   Genes: B576_RS34740 or WP_000002902.1

148. diacylglycerol kinase (n-C16:1), EC 2.7.1.107
   1,2-Diacyl-sn-glycerol (dihexadec-9-enoyl, n-C16:1) + ATP → ADP + H+ + 1,2-dihexadec-9-enoyl-sn-glycerol 3-phosphate  (cytosol)
   Genes: WP_000002902.1 or B576_RS34740

149. diacylglycerol kinase (n-C18:0), EC 2.7.1.107
   1,2-Diacyl-sn-glycerol (dioctadecanoyl, n-C18:0) + ATP → ADP + H+ + 1,2-dioctadecanoyl-sn-glycerol 3-phosphate  (cytosol)
   Genes: B576_RS34740 or WP_000002902.1

150. diacylglycerol kinase (n-C18:1), EC 2.7.1.107
   1,2-Diacyl-sn-glycerol (dioctadec-11-enoyl, n-C18:1) + ATP → ADP + H+ + 1,2-dioctadec-11-enoyl-sn-glycerol 3-phosphate  (cytosol)
   Genes: B576_RS34740 or WP_000002902.1

151. Ethanolamine-Phosphate Cytidylyltransferase, EC 2.7.7.14
   (2-Aminoethyl)phosphonate + CTP + H+ → CMP-2-aminoethylphosphonate + Diphosphate  (cytosol)
   Genes: B576_RS48315

152. Glycerophosphodiester Phosphodiesterase (Glycerophosphocholine), EC 3.1.4.2, 3.1.4.46
   sn-Glycero-3-phosphocholine + H2O → Choline + Glycerol 3-phosphate + H+  (cytosol)
   Genes: (B576_RS38530 or WP_000073548.1 or WP_000858952.1) or B576_RS46325

153. Choline dehydrogenase (NADP)
   Choline + NADP+ ⇌ betaine aldehyde + H+ + NADPH  (cytosol)
   Genes: B576_RS29620 or B576_RS28740 or WP_001058724.1 or B576_RS35925 or WP_000864924.1 or WP_000152563.1

154. Phosphatidylcholine:Sterol O-Acyltransferase, EC 2.3.1.43
   cholesterol + Phosphatidylcholine → lysophosphatidylcholine + cholesterol ester  (cytosol)
   Genes: WP_000118953.1 or B576_RS42490

155. Lysolecithin 2,3-acylmutase
   2-Acyl-Sn-Glycero-3-Phosphocholine ⇌ lysophosphatidylcholine  (cytosol)
   Genes: WP_000071169.1 or B576_RS33035

156. anteisoheptadecanoyl-Diacylglycerol kinase, EC 2.7.1.107
   1,2-Dianteisoheptadecanoyl-sn-glycerol + ATP → ADP + H+ + 1,2-dianteisoheptadecanoyl-sn-glycerol 3-phosphate (14-methyl-hexadecanoyl, anteiso-C17)  (cytosol)
   Genes: WP_000002902.1 or B576_RS34740

157. anteisopentadecanoyl-Diacylglycerol kinase, EC 2.7.1.107
   1,2-Dianteisopentadecanoyl-sn-glycerol + ATP → ADP + H+ + 1,2-dianteisopentadecanoyl-sn-glycerol 3-phosphate (12-methyl-tetradecanoyl, anteiso-C15)  (cytosol)
   Genes: WP_000002902.1 or B576_RS34740

158. isoheptadecanoyl-Diacylglycerol kinase, EC 2.7.1.107
   1,2-Diisoheptadecanoyl-sn-glycerol + ATP → ADP + H+ + 1,2-diisoheptadecanoyl-sn-glycerol 3-phosphate (15-methyl-hexadecanoyl, iso-C17)  (cytosol)
   Genes: B576_RS34740 or WP_000002902.1

159. isohexadecanoyl-Diacylglycerol kinase, EC 2.7.1.107
   1,2-Diisohexadecanoyl-sn-glycerol + ATP → ADP + H+ + 1,2-diisohexadecanoyl-sn-glycerol 3-phosphate (14-methyl-pentadecanoyl, iso-C16)  (cytosol)
   Genes: WP_000002902.1 or B576_RS34740

160. isopentadecanoyl-Diacylglycerol kinase, EC 2.7.1.107
   1,2-Diisopentadecanoyl-sn-glycerol + ATP → ADP + H+ + 1,2-diisopentadecanoyl-sn-glycerol 3-phosphate (13-methyl-tetradecanoyl, iso-C15)  (cytosol)
   Genes: WP_000002902.1 or B576_RS34740

161. isotetradecanoyl-Diacylglycerol kinase, EC 2.7.1.107
   1,2-Diisotetradecanoyl-sn-glycerol + ATP → ADP + H+ + 1,2-diisotetradecanoyl-sn-glycerol 3-phosphate (12-methyl-tridecanoyl, iso-C14)  (cytosol)
   Genes: B576_RS34740 or WP_000002902.1

162. Lysophospholipase L1 (2-acylglycerophosphoethanolamine, n-C12:0), EC 3.1.1.5
   1-Acyl-sn-glycero-3-phosphoethanolamine (n-C12:0) + H2O → laurate + sn-Glycero-3-phosphoethanolamine + H+  (cytosol)
   Genes: B576_RS39185 or WP_000487685.1

163. Glycerophosphodiester phosphodiesterase (Glycerophosphoethanolamine), EC 3.1.4.46
   sn-Glycero-3-phosphoethanolamine + H2O → Ethanolamine + Glycerol 3-phosphate + H+  (cytosol)
   Genes: (WP_000858952.1 or WP_000073548.1 or B576_RS38530) or B576_RS46325

164. Lysophospholipase L1 (2-acylglycerophosphoethanolamine, n-C14:0), EC 3.1.1.5
   1-Acyl-sn-glycero-3-phosphoethanolamine (n-C14:0) + H2O → sn-Glycero-3-phosphoethanolamine + H+ + tetradecanoate (n-C14:0)  (cytosol)
   Genes: WP_000487685.1 or B576_RS39185

165. Lysophospholipase L1 (2-acylglycerophosphoethanolamine, n-C14:1), EC 3.1.1.5
   1-Acyl-sn-glycero-3-phosphoethanolamine (n-C14:1) + H2O → sn-Glycero-3-phosphoethanolamine + H+ + tetradecenoate (n-C14:1)  (cytosol)
   Genes: WP_000487685.1 or B576_RS39185

166. Lysophospholipase L1 (2-acylglycerophosphoethanolamine, n-C16:0), EC 3.1.1.5
   1-Acyl-sn-glycero-3-phosphoethanolamine (n-C16:0) + H2O → sn-Glycero-3-phosphoethanolamine + H+ + Hexadecanoate (n-C16:0)  (cytosol)
   Genes: WP_000487685.1 or B576_RS39185

167. Lysophospholipase L1 (2-acylglycerophosphoethanolamine, n-C16:1), EC 3.1.1.5
   1-Acyl-sn-glycero-3-phosphoethanolamine (n-C16:1) + H2O → sn-Glycero-3-phosphoethanolamine + H+ + Hexadecenoate (n-C16:1)  (cytosol)
   Genes: WP_000487685.1 or B576_RS39185

168. Lysophospholipase L1 (2-acylglycerophosphoethanolamine, n-C18:0), EC 3.1.1.5
   1-Acyl-sn-glycero-3-phosphoethanolamine (n-C18:0) + H2O → sn-Glycero-3-phosphoethanolamine + H+ + octadecanoate (n-C18:0)  (cytosol)
   Genes: WP_000487685.1 or B576_RS39185

169. Lysophospholipase L1 (2-acylglycerophosphoethanolamine, n-C18:1), EC 3.1.1.5
   1-Acyl-sn-glycero-3-phosphoethanolamine (n-C18:1) + H2O → sn-Glycero-3-phosphoethanolamine + H+ + octadecenoate (n-C18:1)  (cytosol)
   Genes: B576_RS39185 or WP_000487685.1

170. Lysophospholipase L1 (2-acylglycerophosphoglycerol, n-C12:0), EC 3.1.1.5
   1-Acyl-sn-glycero-3-phosphoglycerol (n-C12:0) + H2O → laurate + Glycerophosphoglycerol + H+  (cytosol)
   Genes: B576_RS39185 or WP_000487685.1

171. Glycerophosphodiester phosphodiesterase (Glycerophosphoglycerol), EC 3.1.4.46
   Glycerophosphoglycerol + H2O → Glycerol 3-phosphate + Glycerol + H+  (cytosol)
   Genes: (B576_RS38530 or WP_000073548.1 or WP_000858952.1) or B576_RS46325

172. Lysophospholipase L1 (2-acylglycerophosphoglycerol, n-C14:0), EC 3.1.1.5
   1-Acyl-sn-glycero-3-phosphoglycerol (n-C14:0) + H2O → Glycerophosphoglycerol + H+ + tetradecanoate (n-C14:0)  (cytosol)
   Genes: B576_RS39185 or WP_000487685.1

173. Lysophospholipase L1 (2-acylglycerophosphoglycerol, n-C14:1), EC 3.1.1.5
   1-Acyl-sn-glycero-3-phosphoglycerol (n-C14:1) + H2O → Glycerophosphoglycerol + H+ + tetradecenoate (n-C14:1)  (cytosol)
   Genes: WP_000487685.1 or B576_RS39185

174. Lysophospholipase L1 (2-acylglycerophosphoglycerol, n-C16:0), EC 3.1.1.5
   1-Acyl-sn-glycero-3-phosphoglycerol (n-C16:0) + H2O → Glycerophosphoglycerol + H+ + Hexadecanoate (n-C16:0)  (cytosol)
   Genes: WP_000487685.1 or B576_RS39185

175. Lysophospholipase L1 (2-acylglycerophosphoglycerol, n-C16:1), EC 3.1.1.5
   1-Acyl-sn-glycero-3-phosphoglycerol (n-C16:1) + H2O → Glycerophosphoglycerol + H+ + Hexadecenoate (n-C16:1)  (cytosol)
   Genes: B576_RS39185 or WP_000487685.1

176. Lysophospholipase L1 (2-acylglycerophosphoglycerol, n-C18:0), EC 3.1.1.5
   1-Acyl-sn-glycero-3-phosphoglycerol (n-C18:0) + H2O → Glycerophosphoglycerol + H+ + octadecanoate (n-C18:0)  (cytosol)
   Genes: WP_000487685.1 or B576_RS39185

177. Lysophospholipase L1 (2-acylglycerophosphoglycerol, n-C18:1), EC 3.1.1.5
   1-Acyl-sn-glycero-3-phosphoglycerol (n-C18:1) + H2O → Glycerophosphoglycerol + H+ + octadecenoate (n-C18:1)  (cytosol)
   Genes: B576_RS39185 or WP_000487685.1

178. Lysophospholipase L2 (2-acylglycerophosphotidate, n-C12:0), EC 3.1.1.5
   2-dodecanoyl-sn-glycerol 3-phosphate + H2O → laurate + Glycerol 3-phosphate + 2 H+  (cytosol)
   Genes: WP_000487685.1 or B576_RS39185

179. Lysophospholipase L2 (2-acylglycerophosphotidate, n-C14:0), EC 3.1.1.5
   2-tetradecanoyl-sn-glycerol 3-phosphate + H2O → Glycerol 3-phosphate + 2 H+ + tetradecanoate (n-C14:0)  (cytosol)
   Genes: WP_000487685.1 or B576_RS39185

180. Lysophospholipase L2 (2-acylglycerophosphotidate, n-C14:1), EC 3.1.1.5
   2-tetradec-7-enoyl-sn-glycerol 3-phosphate + H2O → Glycerol 3-phosphate + 2 H+ + tetradecenoate (n-C14:1)  (cytosol)
   Genes: WP_000487685.1 or B576_RS39185

181. Lysophospholipase L2 (2-acylglycerophosphotidate, n-C16:0), EC 3.1.1.5
   2-hexadecanoyl-sn-glycerol 3-phosphate + H2O → Glycerol 3-phosphate + 2 H+ + Hexadecanoate (n-C16:0)  (cytosol)
   Genes: B576_RS39185 or WP_000487685.1

182. Lysophospholipase L2 (2-acylglycerophosphotidate, n-C16:1), EC 3.1.1.5
   2-hexadec-9-enoyl-sn-glycerol 3-phosphate + H2O → Glycerol 3-phosphate + 2 H+ + Hexadecenoate (n-C16:1)  (cytosol)
   Genes: WP_000487685.1 or B576_RS39185

183. Lysophospholipase L2 (2-acylglycerophosphotidate, n-C18:0), EC 3.1.1.5
   2-octadecanoyl-sn-glycerol 3-phosphate + H2O → Glycerol 3-phosphate + 2 H+ + octadecanoate (n-C18:0)  (cytosol)
   Genes: B576_RS39185 or WP_000487685.1

184. Lysophospholipase L2 (2-acylglycerophosphotidate, n-C18:1), EC 3.1.1.5
   2-octadec-11-enoyl-sn-glycerol 3-phosphate + H2O → Glycerol 3-phosphate + 2 H+ + octadecenoate (n-C18:1)  (cytosol)
   Genes: B576_RS39185 or WP_000487685.1

185. Lysophospholipase L2 (2-acylglycerophosphoethanolamine, n-C12:0), EC 3.1.1.5
   2-Acyl-sn-glycero-3-phosphoethanolamine (n-C12:0) + H2O → laurate + sn-Glycero-3-phosphoethanolamine + H+  (cytosol)
   Genes: WP_000487685.1 or B576_RS39185

186. Lysophospholipase L2 (2-acylglycerophosphoethanolamine, n-C14:0), EC 3.1.1.5
   2-Acyl-sn-glycero-3-phosphoethanolamine (n-C14:0) + H2O → sn-Glycero-3-phosphoethanolamine + H+ + tetradecanoate (n-C14:0)  (cytosol)
   Genes: WP_000487685.1 or B576_RS39185

187. Lysophospholipase L2 (2-acylglycerophosphoethanolamine, n-C14:1), EC 3.1.1.5
   2-Acyl-sn-glycero-3-phosphoethanolamine (n-C14:1) + H2O → sn-Glycero-3-phosphoethanolamine + H+ + tetradecenoate (n-C14:1)  (cytosol)
   Genes: WP_000487685.1 or B576_RS39185

188. Lysophospholipase L2 (2-acylglycerophosphoethanolamine, n-C16:0), EC 3.1.1.5
   2-Acyl-sn-glycero-3-phosphoethanolamine (n-C16:0) + H2O → sn-Glycero-3-phosphoethanolamine + H+ + Hexadecanoate (n-C16:0)  (cytosol)
   Genes: B576_RS39185 or WP_000487685.1

189. Lysophospholipase L2 (2-acylglycerophosphoethanolamine, n-C16:1), EC 3.1.1.5
   2-Acyl-sn-glycero-3-phosphoethanolamine (n-C16:1) + H2O → sn-Glycero-3-phosphoethanolamine + H+ + Hexadecenoate (n-C16:1)  (cytosol)
   Genes: B576_RS39185 or WP_000487685.1

190. Lysophospholipase L2 (2-acylglycerophosphoethanolamine, n-C18:0), EC 3.1.1.5
   2-Acyl-sn-glycero-3-phosphoethanolamine (n-C18:0) + H2O → sn-Glycero-3-phosphoethanolamine + H+ + octadecanoate (n-C18:0)  (cytosol)
   Genes: WP_000487685.1 or B576_RS39185

191. Lysophospholipase L2 (2-acylglycerophosphoethanolamine, n-C18:1), EC 3.1.1.5
   2-Acyl-sn-glycero-3-phosphoethanolamine (n-C18:1) + H2O → sn-Glycero-3-phosphoethanolamine + H+ + octadecenoate (n-C18:1)  (cytosol)
   Genes: WP_000487685.1 or B576_RS39185

192. Lysophospholipase L2 (2-acylglycerophosphoglycerol, n-C12:0), EC 3.1.1.5
   2-Acyl-sn-glycero-3-phosphoglycerol (n-C12:0) + H2O → laurate + Glycerophosphoglycerol + H+  (cytosol)
   Genes: B576_RS39185 or WP_000487685.1

193. Lysophospholipase L2 (2-acylglycerophosphoglycerol, n-C14:0), EC 3.1.1.5
   2-Acyl-sn-glycero-3-phosphoglycerol (n-C14:0) + H2O → Glycerophosphoglycerol + H+ + tetradecanoate (n-C14:0)  (cytosol)
   Genes: WP_000487685.1 or B576_RS39185

194. Lysophospholipase L2 (2-acylglycerophosphoglycerol, n-C14:1), EC 3.1.1.5
   2-Acyl-sn-glycero-3-phosphoglycerol (n-C14:1) + H2O → Glycerophosphoglycerol + H+ + tetradecenoate (n-C14:1)  (cytosol)
   Genes: WP_000487685.1 or B576_RS39185

195. Lysophospholipase L2 (2-acylglycerophosphoglycerol, n-C16:0), EC 3.1.1.5
   2-Acyl-sn-glycero-3-phosphoglycerol (n-C16:0) + H2O → Glycerophosphoglycerol + H+ + Hexadecanoate (n-C16:0)  (cytosol)
   Genes: WP_000487685.1 or B576_RS39185

196. Lysophospholipase L2 (2-acylglycerophosphoglycerol, n-C16:1), EC 3.1.1.5
   2-Acyl-sn-glycero-3-phosphoglycerol (n-C16:1) + H2O → Glycerophosphoglycerol + H+ + Hexadecenoate (n-C16:1)  (cytosol)
   Genes: B576_RS39185 or WP_000487685.1

197. Lysophospholipase L2 (2-acylglycerophosphoglycerol, n-C18:0), EC 3.1.1.5
   2-Acyl-sn-glycero-3-phosphoglycerol (n-C18:0) + H2O → Glycerophosphoglycerol + H+ + octadecanoate (n-C18:0)  (cytosol)
   Genes: B576_RS39185 or WP_000487685.1

198. Lysophospholipase L2 (2-acylglycerophosphoglycerol, n-C18:1), EC 3.1.1.5
   2-Acyl-sn-glycero-3-phosphoglycerol (n-C18:1) + H2O → Glycerophosphoglycerol + H+ + octadecenoate (n-C18:1)  (cytosol)
   Genes: B576_RS39185 or WP_000487685.1

199. Serine-phosphoethanolamine ethanolaminephosphohydrolase
   H2O + Serine phosphoethanolamine ⇌ O-phosphonatoethanaminium(1-) + H+ + L-serine  (cytosol)
   Genes: B576_RS32485

200. Phosphoethanolamine Cytidyltransferase, EC 2.7.7.14
   CTP + O-phosphonatoethanaminium(1-) + H+ → CDP-ethanolamine(1-) + Diphosphate  (cytosol)
   Genes: B576_RS48315

201. Alkyl Acylglycerol Phosphoethanolamine Transferase
   1-alkyl 2-acylglycerol + CDP-ethanolamine(1-) + H+ → 1-alkyl 2-acylglycerol 3-phosphoethanolamine + CMP + H2O  (cytosol)
   Genes: WP_000964141.1 or B576_RS33395

202. S-Adenosyl-L-Methionine:Ethanolamine-Phosphate N-Methyltransferase, EC 2.1.1.103
   S-Adenosyl-L-methionine + O-phosphonatoethanaminium(1-) ⇌ N-methylethanolaminium phosphate(1-) + S-Adenosyl-L-homocysteine + H+  (cytosol)
   Genes: WP_000138962.1

203. CTP:N-methylethanolamine-phosphate cytidylyltransferase
   N-methylethanolaminium phosphate(1-) + CTP + H+ ⇌ CDP-N-methylethanolamine + Diphosphate  (cytosol)
   Genes: WP_000741650.1 or B576_RS40960

Subsystem: Glycerophospholipid metabolism